A KEGG organism pathway
Organism: Methanosarcina siciliae HI350 (Prokaryotes > Archaea > Methanobacteriota > Methanosarcina)
Genes are placed on KEGG's reference pathway by orthology. The organism may not use every step.

[Genes]
- MSSIH_2767: hypothetical protein [K14205; EC 2.3.2.3]

The pathway described above: Cationic antimicrobial peptide (CAMP) resistance - Methanosarcina siciliae HI350
KEGG pathway msz01503
Class: Human Diseases > Drug resistance: antimicrobial
